filtered-Reactions.tbl (DriesClose/Validation-PaRMMoSaHN): NAD salvage pathway V (PNC V cycle)
Organism: an organism or community that the file does not name
4 reactions and 2 genes.

reaction | equation | compartment | EC | gene rule | PMID
rxn00138_c0: deamido-NAD+:ammonia ligase (AMP-forming) | NH3 + ATP + Deamido-NAD → 2 H+ + NAD + AMP + PPi | cytosol | 6.3.5.1 | KMAKEL_14305 | -
rxn00190_c0: Deamido-NAD+:L-glutamine amido-ligase (AMP-forming) | H2O + ATP + L-Glutamine + Deamido-NAD → 2 H+ + NAD + L-Glutamate + AMP + PPi | cytosol | 6.3.5.1 | KMAKEL_14305 | -
rxn01265_c0: Nicotinate D-ribonucleotide:diphosphate phosphoribosyltransferase | PRPP + Niacin → PPi + Nicotinate ribonucleotide | cytosol | 6.3.4.21, 2.4.2.11 | KMAKEL_07690 | -
rxn08981_c0: nicotinic acid mononucleotide pyrophosphorylase | H2O + ATP + PRPP + Niacin → H+ + ADP + Phosphate + PPi + Nicotinate ribonucleotide | cytosol | 6.3.4.21, 2.4.2.11 | KMAKEL_07690 | -